One subsystem of AGORA2 Streptococcus sp GMD5S, a genome-scale metabolic model of Streptococcus sp GMD5S, version 2.01: 23 reactions and 17 genes.

reaction | equation | compartment | EC | gene rule | PMID
Carbamoyl-Phosphate Synthase (Glutamine-Hydrolysing) | 2 ATP + L-glutamine + H2O + Bicarbonate → 2 ADP + Carbamoyl phosphate + L-glutamate + 2 H+ + phosphate | cytosol | 6.3.5.5 | GMD5S_RS0202875 and GMD5S_RS0202870 | -
aspartate carbamoyltransferase | L-aspartate + Carbamoyl phosphate → N-Carbamoyl-L-aspartate + H+ + phosphate | cytosol | 2.1.3.2 | GMD5S_RS0202865 | -
Dihydroorotase | (S)-dihydroorotate + H2O ⇌ N-Carbamoyl-L-aspartate + H+ | cytosol | 3.5.2.3 | GMD5S_RS0201725 | -
CTP Synthase (Glutamine) | ATP + L-glutamine + H2O + UTP → ADP + CTP + L-glutamate + 2 H+ + phosphate | cytosol | 6.3.4.2 | GMD5S_RS0208950 | -
dihydoorotic acid dehydrogenase (quinone8) | (S)-dihydroorotate + Ubiquinone-8 → Orotate + Ubiquinol-8 | cytosol | 1.3.5.2 | GMD5S_RS0203830 and (GMD5S_RS0203835 or GMD5S_RS0204585) | -
Orotidine-5-phosphate pyrophosphate phosphoribosyltransferase | Orotate + 5-Phospho-alpha-D-ribose 1-diphosphate → Orotidine 5-phosphate + Diphosphate | cytosol | 2.4.2.10 | GMD5S_RS0205130 | -
Orotidine-5-Phosphate Decarboxylase | H+ + Orotidine 5-phosphate → CO2 + UMP | cytosol | 4.1.1.23 | GMD5S_RS0205125 | -
dihydroorotic acid (menaquinone-8) | (S)-dihydroorotate + Menaquinone 8 → Menaquinol 8 + Orotate | cytosol | 1.3.5.2 | (GMD5S_RS0203835 or GMD5S_RS0204585) and GMD5S_RS0203830 | -
Uridine Kinase (ATP:Uridine) | ATP + Uridine → ADP + H+ + UMP | cytosol | 2.7.1.213, 2.7.1.48 | GMD5S_RS0209160 | -
cytidine kinase (dCTP:Cytidine) | Cytidine + dCTP → CMP + dCDP + H+ | cytosol | 2.7.1.48 | GMD5S_RS0209160 | -
cytidine kinase (dUTP:Cytidine) | Cytidine + dUTP → CMP + dUDP + H+ | cytosol | 2.7.1.48 | GMD5S_RS0209160 | -
cytidine kinase (dATP:Cytidine) | Cytidine + dATP → CMP + dADP + H+ | cytosol | 2.7.1.48 | GMD5S_RS0209160 | -
cytidine kinase (dGTP:Cytidine) | Cytidine + dGTP → CMP + dGDP + H+ | cytosol | 2.7.1.48 | GMD5S_RS0209160 | -
cytidine kinase (dTTP:Cytidine) | Cytidine + dTTP → CMP + dTDP + H+ | cytosol | 2.7.1.48 | GMD5S_RS0209160 | -
uridine kinase (GTP:Uridine) | GTP + Uridine → GDP + H+ + UMP | cytosol | 2.7.1.48 | GMD5S_RS0209160 | -
uridine kinase (ITP:Uridine) | ITP(3-) + Uridine → H+ + IDP(3-) + UMP | cytosol | 2.7.1.48 | GMD5S_RS0209160 | -
uridine kinase (UTP:Uridine) | Uridine + UTP → H+ + UDP + UMP | cytosol | 2.7.1.48 | GMD5S_RS0209160 | -
uridine kinase (dCTP:Uridine) | dCTP + Uridine → dCDP + H+ + UMP | cytosol | 2.7.1.48 | GMD5S_RS0209160 | -
uridine kinase (dUTP:Uridine) | dUTP + Uridine → dUDP + H+ + UMP | cytosol | 2.7.1.48 | GMD5S_RS0209160 | -
uridine kinase (dATP:Uridine) | dATP + Uridine → dADP + H+ + UMP | cytosol | 2.7.1.48 | GMD5S_RS0209160 | -
uridine kinase (dGTP:Uridine) | dGTP + Uridine → dGDP + H+ + UMP | cytosol | 2.7.1.48 | GMD5S_RS0209160 | -
uridine kinase (dTTP:Uridine) | dTTP + Uridine → dTDP + H+ + UMP | cytosol | 2.7.1.48 | GMD5S_RS0209160 | -
yUMP synthetase | alpha-D-Ribose 5-phosphate + uracil ⇌ H2O + Pseudouridine 5-phosphate | cytosol | 4.2.1.70 | (GMD5S_RS0204935 and GMD5S_RS0209155) or unknown genes and (GMD5S_RS0205095 or GMD5S_RS0203000) and unknown gene and GMD5S_RS0206135 and GMD5S_RS0203695) | -

Subsystem: Pyrimidine synthesis